Phenylalanine metabolism in Escherichia coli KTE199
Subsystem of AGORA2 Escherichia coli KTE199, a genome-scale metabolic model of Escherichia coli KTE199, version 2.01. It holds 34 reactions and 43 genes.

1. 3-hydroxycinnamate hydroxylase (3HCINNMH), EC 1.14.13.-
   3-hydroxycinnamic acid + H+ + NADH + O2 -> 2,3-dihydroxicinnamic acid + H2O + NAD+  (cytosol)
   Genes: A159_RS02005
   MetaNetX MNXR156

2. 2,3-dihydroxycinnamate 1,2-dioxygenase (DHCINDO), EC 1.13.11.16
   2,3-dihydroxicinnamic acid + O2 -> H+ + 2-hydroxy-6-ketononatrienedioate  (cytosol)
   Genes: A159_RS02000
   MetaNetX MNXR1547

3. 2-hydroxy-6-ketononotrienedioate hydrolase (HKNTDH), EC 3.7.1.14
   H2O + 2-hydroxy-6-ketononatrienedioate -> Fumarate + H+ + 2-Oxopent-4-enoate  (cytosol)
   Genes: A159_RS01995
   MetaNetX MNXR79300

4. 2-oxopent-4-enoate hydratase (OP4ENH), EC 4.2.1.80
   H2O + 2-Oxopent-4-enoate -> 4-Hydroxy-2-oxopentanoate  (cytosol)
   Genes: A159_RS01990 or WP_000160712.1
   MetaNetX MNXR69594

5. 4-hydroxy-2-oxopentanoate aldolase (HOPNTAL), EC 4.1.3.39
   4-Hydroxy-2-oxopentanoate -> Acetaldehyde + Pyruvate  (cytosol)
   Genes: (A159_RS01980 or WP_001550701.1) or (A159_RS01980 or WP_001550701.1)
   MetaNetX MNXR2997

6. 3-(3-hydroxy-phenyl)propionate hydroxylase (3HPPPNH), EC 1.14.13.-
   3-(3-hydroxy-phenyl)propionate + H+ + NADH + O2 -> 3-(2,3-Dihydroxyphenyl)propanoate + H2O + NAD+  (cytosol)
   Genes: A159_RS02005
   MetaNetX MNXR162

7. 2,3-dihydroxypheylpropionate 1,2-dioxygenase (HPPPNDO), EC 1.13.11.16
   3-(2,3-Dihydroxyphenyl)propanoate + O2 -> H+ + 2-Hydroxy-6-oxonona-2,4-diene-1,9-dioate  (cytosol)
   Genes: A159_RS02000
   MetaNetX MNXR75896

8. 2-hydroxy-6-ketonona-2,4-dienedioic acid hydrolase (HKNDDH), EC 3.7.1.-
   H2O + 2-Hydroxy-6-oxonona-2,4-diene-1,9-dioate -> H+ + 2-Oxopent-4-enoate + Succinate  (cytosol)
   Genes: A159_RS01995
   MetaNetX MNXR71753

9. 3-deoxy-D-arabino-heptulosonate 7-phosphate synthetase (DDPA), EC 4.1.2.15
   D-Erythrose 4-phosphate + H2O + Phosphoenolpyruvate -> 2-Dehydro-3-deoxy-D-arabino-heptonate 7-phosphate + phosphate  (cytosol)
   Genes: (A159_RS13750 or A159_RS00185 or A159_RS22365) and unknown genes
   MetaNetX MNXR1486

10. 3-dehydroquinate synthase (DHQS), EC 4.2.3.4
   2-Dehydro-3-deoxy-D-arabino-heptonate 7-phosphate -> 3-Dehydroquinate + phosphate  (cytosol)
   Genes: WP_000439850.1 or A159_RS09525
   MetaNetX MNXR1594

11. 3-dehydroquinate dehydratase, irreversible (DHQTi), EC 4.2.1.10
   3-Dehydroquinate -> 3-Dehydroshikimate + H2O  (cytosol)
   Genes: A159_RS22425
   MetaNetX MNXR55233

12. shikimate dehydrogenase (SHK3Dr), EC 1.1.1.25
   3-Dehydroshikimate + H+ + NADPH <-> NADP+ + Shikimate  (cytosol)
   Genes: A159_RS09970 or A159_RS22430 or WP_001551732.1 or WP_000383469.1
   MetaNetX MNXR55917

13. shikimate:NAD+ 3-oxidoreductase (SHK3OR)
   NAD+ + Shikimate <-> 3-Dehydroshikimate + H+ + NADH  (cytosol)
   Genes: WP_000383469.1

14. shikimate kinase (SHKK), EC 2.7.1.71
   ATP + Shikimate -> ADP + H+ + Shikimate 5-phosphate  (cytosol)
   Genes: 1181745.3.3251_1.peg
   MetaNetX MNXR4842

15. 3-phosphoshikimate 1-carboxyvinyltransferase (PSCVT), EC 2.5.1.19
   Phosphoenolpyruvate + Shikimate 5-phosphate <-> 5-O-(1-Carboxyvinyl)-3-phosphoshikimate + phosphate  (cytosol)
   Genes: 1181745.3.1033.peg
   MetaNetX MNXR4464

16. chorismate synthase (CHORS), EC 4.2.3.5
   5-O-(1-Carboxyvinyl)-3-phosphoshikimate -> chorismate + phosphate  (cytosol)
   Genes: 1181745.3.2033_9.peg
   MetaNetX MNXR1160

17. chorismate mutase (CHORM), EC 5.4.99.5
   chorismate -> Prephenate  (cytosol)
   Genes: 1181745.3.2335_10_13.peg or 1181745.3.2336_10_23.peg
   MetaNetX MNXR1159

18. L-arogenate aminotransferase (LAGAT)
   L-Arogenate + 2-Oxoglutarate <-> L-glutamate + Prephenate  (cytosol)
   Genes: A159_RS10915 or WP_023063587.1

19. Phenylalanine Transaminase (PHETA1), EC 2.6.1.1, 2.6.1.42, 2.6.1.5, 2.6.1.57, 2.6.1.58, 2.6.1.9
   2-Oxoglutarate + L-phenylalanine <-> L-glutamate + keto-phenylpyruvate  (cytosol)
   Genes: 1181745.3.1013_21.peg or 1181745.3.1717_20.peg or 1181745.3.2379_21.peg or 1181745.3.249_21.peg or 1181745.3.3596_21.peg or 1181745.3.4086_16.peg or 1181745.3.4442_21.peg
   Rhea 25155; KEGG R00694; MetaNetX MNXR102631

20. L-arogenate:2-oxoglutarate aminotransferase (LARGNAT), EC 2.6.1.57
   L-Arogenate + Oxaloacetate <-> L-aspartate + Prephenate  (cytosol)
   Genes: 1181745.3.1013_21.peg or 1181745.3.1717_20.peg or 1181745.3.2379_21.peg or 1181745.3.249_21.peg or 1181745.3.3596_21.peg or 1181745.3.4086_16.peg or 1181745.3.4442_21.peg
   MetaNetX MNXR8691

21. prephenate dehydratase (PPNDH), EC 4.2.1.51
   H+ + Prephenate -> CO2 + H2O + keto-phenylpyruvate  (cytosol)
   Genes: 1181745.3.2335_10_13.peg
   MetaNetX MNXR4404

22. L-quinate:NADP+ 3-oxidoreductase (QUI3OR)
   NADP+ + Quinate <-> 3-Dehydroquinate + H+ + NADPH  (cytosol)
   Genes: WP_000383469.1

23. Quinate:NAD+ 5-oxidoreductase (QUI5OR)
   NAD+ + Quinate <-> 3-Dehydroquinate + H+ + NADH  (cytosol)
   Genes: WP_000383469.1

24. Melilotate 3-monooxygenase (MELTOX), EC 1.14.13.4
   H+ + Melilotate + NADH + O2 -> 3-(2,3-Dihydroxyphenyl)propanoate + H2O + NAD+  (cytosol)
   Genes: A159_RS02005
   MetaNetX MNXR7422

25. L-Phenylalanine Carboxy-Lyase (PHYCBOXL), EC 4.1.1.28, 4.1.1.53
   H+ + L-phenylalanine -> CO2 + 2-phenylethanamine  (cytosol)
   Genes: WP_001005579.1 or A159_RS06130
   Rhea 19720; KEGG R00699; MetaNetX MNXR102650

26. Phenylpropanoate Dioxygenase (PPPNDO), EC 1.14.12.19
   H+ + NADH + O2 + Phenylpropanoate -> cis-3-(3-carboxyethyl)-3,5-cyclohexadiene-1,2-diol + NAD+  (cytosol)
   Genes: A159_RS14310 or A159_RS14305 or (A159_RS14290 and A159_RS14300)
   MetaNetX MNXR4410

27. 2,3-dihydroxyphenylpropionate dehydrogenase (DHPPD), EC 1.3.1.87
   cis-3-(3-carboxyethyl)-3,5-cyclohexadiene-1,2-diol + NAD+ -> 3-(2,3-Dihydroxyphenyl)propanoate + H+ + NADH  (cytosol)
   Genes: A159_RS14295
   MetaNetX MNXR1582

28. L-Phenylalanine ammonia-lyase (PhAL)
   L-phenylalanine <-> trans-Cinnamate + Ammonium  (cytosol)
   Genes: A159_RS29360 or WP_001316209.1

29. Cinnamate dioxygenase (CINNDO), EC 1.14.12.19, 1.14.12.-
   trans-Cinnamate + H+ + NADH + O2 -> cis-3-(3-carboxyethenyl)-3,5-cyclohexadiene-1,2-diol + NAD+  (cytosol)
   Genes: A159_RS14310 or A159_RS14305
   MetaNetX MNXR1169

30. 2,3-dihydroxycinnamate dehydrogenase (DHCIND), EC 1.3.1.87
   cis-3-(3-carboxyethenyl)-3,5-cyclohexadiene-1,2-diol + NAD+ -> 2,3-dihydroxicinnamic acid + H+ + NADH  (cytosol)
   Genes: A159_RS14295
   MetaNetX MNXR1546

31. Phenylacetaldehyde:NAD+ Oxidoreductase Phenylalanine Metabolism Styrene Degradation (r0545), EC 1.2.1.5
   H2O + NAD+ + phenylacetaldehyde -> 2 H+ + NADH + phenylacetate  (cytosol)
   Genes: A159_RS23885 or WP_001551070.1
   MetaNetX MNXR652

32. Phenylacetate Coenzyme A Ligase (PACCOAL), EC 6.2.1.30
   ATP + CoA + phenylacetate -> AMP + phenylacetyl-CoA(4-) + Diphosphate  (cytosol)
   Genes: A159_RS23820
   Rhea 20959; KEGG R02539; MetaNetX MNXR102315

33. predicted multicomponent oxygenase/reductase subunit for phenylacetic acid degradation (PHACOAO), EC 1.14.13.149
   H2O + O2 + phenylacetyl-CoA(4-) -> cis-dihydrodiol derivative of phenylacetyl-CoA  (cytosol)

34. Beta-ketoadipyl-CoA thiolase (KACOAT2), EC 2.3.1.16
   CoA + cis-dihydrodiol derivative of phenylacetyl-CoA + H2O -> Acetyl-CoA + 3-hydroxyadipyl-CoA  (cytosol)